draft (petemeng/metagenomics-best-practices): Transport, extracellular
Organism: an organism or community that the file does not name
38 reactions and 29 genes.
The model file names no subsystems; reactions are grouped by the subsystem or pathway that their identifiers have in BiGG, VMH, KEGG or MetaCyc, so a group may be only a fragment of its pathway.

1. Acetaldehyde reversible transport
   Acetaldehyde [extracellular space] ⇌ Acetaldehyde [cytosol]
   Genes: none (spontaneous)
   MetaNetX MNXR95212

2. N-acetyl-D-mannosamine transport via PTS
   N-Acetyl-D-mannosamine [extracellular space] + Phosphoenolpyruvate [cytosol] → N-Acetyl-D-mannosamine 6-phosphate [cytosol] + Pyruvate [cytosol]
   Genes: SGB_021__k141_31431_5 and SGB_021__k141_31431_6
   MetaNetX MNXR95275

3. N-acetylneuraminate proton symport
   N-Acetylneuraminate [extracellular space] + H+ [extracellular space] → N-Acetylneuraminate [cytosol] + H+ [cytosol]
   Rhea 28987, 28988; MetaNetX MNXR95291

4. Alanine-Sodium symporter
   L-Alanine [extracellular space] + Sodium [extracellular space] → L-Alanine [cytosol] + Sodium [cytosol]
   Genes: SGB_021__k141_46679_2
   Rhea 29283, 29284; MetaNetX MNXR95692

5. L arganine reversible transport via proton symport
   L-Arginine [extracellular space] + H+ [extracellular space] → L-Arginine [cytosol] + H+ [cytosol]
   Genes: SGB_021__k141_15625_23 or SGB_021__k141_19549_3
   MetaNetX MNXR95953

6. ARGtiDF
   L-Arginine [extracellular space] ⇌ L-Arginine [cytosol]
   Genes: SGB_021__k141_19549_3
   Rhea 32143, 32144; MetaNetX MNXR95951

7. Benzoate transport (diffusion)
   Benzoate [extracellular space] ⇌ Benzoate [cytosol]
   Genes: none (spontaneous)
   Rhea 32811, 32812; MetaNetX MNXR96370

8. CO2 transporter via diffusion
   CO2 [extracellular space] ⇌ CO2 [cytosol]
   Genes: none (spontaneous)
   MetaNetX MNXR96810

9. Cytidine transport in via sodium symport
   Cytidine [extracellular space] + Sodium [extracellular space] → Cytidine [cytosol] + Sodium [cytosol]
   Genes: SGB_021__k141_38218_12
   MetaNetX MNXR97045

10. Deoxyadenosine transport in via proton symport
   Deoxyadenosine [extracellular space] + H+ [extracellular space] → Deoxyadenosine [cytosol] + H+ [cytosol]
   Genes: SGB_021__k141_38218_12
   Rhea 29979, 29980; MetaNetX MNXR97080

11. Deoxycytidine transport in via proton symport
   Deoxycytidine [extracellular space] + H+ [extracellular space] → Deoxycytidine [cytosol] + H+ [cytosol]
   Genes: SGB_021__k141_38218_12
   Rhea 29975, 29976; MetaNetX MNXR97209

12. Deoxyribose transport via ABC system
   ATP [cytosol] + Deoxyribose [extracellular space] + H2O [cytosol] → ADP [cytosol] + Deoxyribose [cytosol] + H+ [cytosol] + Phosphate [cytosol]
   Genes: SGB_021__k141_35314_1 and SGB_021__k141_45155_45 and SGB_021__k141_4822_9
   MetaNetX MNXR97782

13. Deoxyuridine transport in via proton symport
   Deoxyuridine [extracellular space] + H+ [extracellular space] → Deoxyuridine [cytosol] + H+ [cytosol]
   Genes: SGB_021__k141_38218_12
   Rhea 29967, 29968; MetaNetX MNXR97820

14. D lactate transport via proton symport
   H+ [extracellular space] + D-Lactate [extracellular space] → H+ [cytosol] + D-Lactate [cytosol]
   Genes: SGB_021__k141_19549_2
   MetaNetX MNXR97838

15. Iron  II  transport
   Fe2+ [extracellular space] → Fe2+ [cytosol]
   Genes: SGB_021__k141_17735_3 or SGB_021__k141_5075_9
   Rhea 28486, 28487; MetaNetX MNXR99505

16. Fructose transport via PEP:Pyr PTS (f6p generating)
   D-Fructose [extracellular space] + Phosphoenolpyruvate [cytosol] → D-Fructose 6-phosphate [cytosol] + Pyruvate [cytosol]
   Genes: SGB_021__k141_13577_4 or SGB_021__k141_31431_4
   MetaNetX MNXR99662

17. D-glucose transport in via proton symport
   D-Glucose [extracellular space] + H+ [extracellular space] → D-Glucose [cytosol] + H+ [cytosol]
   Genes: SGB_021__k141_28242_1
   MetaNetX MNXR100238

18. Glyceraldehyde facilitated diffusion
   D-Glyceraldehyde [extracellular space] ⇌ D-Glyceraldehyde [cytosol]
   Genes: SGB_021__k141_17900_1 or SGB_021__k141_56605_9
   MetaNetX MNXR100311

19. Glycerol transport via channel
   Glycerol [cytosol] ⇌ Glycerol [extracellular space]
   Genes: SGB_021__k141_17900_1 or SGB_021__k141_56605_9
   Rhea 29675, 29676; MetaNetX MNXR100343

20. Glycine transport via sodium symport
   Glycine [extracellular space] + Sodium [extracellular space] → Glycine [cytosol] + Sodium [cytosol]
   Genes: SGB_021__k141_46679_2
   MetaNetX MNXR100351

21. H2O transport via diffusion
   H2O [extracellular space] ⇌ H2O [cytosol]
   Genes: SGB_021__k141_28242_1 (can also be spontaneous)
   Rhea 29667, 29668; MetaNetX MNXR98641

22. Potassium reversible transport  via proton symport
   H+ [extracellular space] + Potassium [extracellular space] → H+ [cytosol] + Potassium [cytosol]
   Genes: SGB_021__k141_27110_10
   Rhea 28490, 28491; MetaNetX MNXR100951

23. LYStiDF
   L-Lysine [extracellular space] ⇌ L-Lysine [cytosol]
   Genes: SGB_021__k141_19549_3
   MetaNetX MNXR101269

24. Sodium transport (uniport)
   Sodium [extracellular space] → Sodium [cytosol]
   Genes: SGB_021__k141_28242_1
   Rhea 34963, 34964; MetaNetX MNXR101804

25. Sodium proton antiporter  HNA is 11
   H+ [extracellular space] + Sodium [cytosol] → H+ [cytosol] + Sodium [extracellular space]
   Genes: SGB_021__k141_11041_14 or SGB_021__k141_11041_15 or SGB_021__k141_11041_17 or SGB_021__k141_11041_19 or SGB_021__k141_50622_6 or SGB_021__k141_50716_4 or SGB_021__k141_57046_3
   Rhea 29419, 29420; MetaNetX MNXR101803

26. Ammonia reversible transport
   Ammonium [extracellular space] ⇌ Ammonium [cytosol]
   Genes: SGB_021__k141_45756_3
   Rhea 28747, 28748; MetaNetX MNXR101950

27. Ornithine transport via diffusion
   Ornithine [extracellular space] ⇌ Ornithine [cytosol]
   Genes: SGB_021__k141_19549_3
   MetaNetX MNXR102223

28. Pantothenate reversible transport via proton symport
   H+ [extracellular space] + (R)-Pantothenate [extracellular space] → H+ [cytosol] + (R)-Pantothenate [cytosol]
   Genes: SGB_021__k141_40377_5
   MetaNetX MNXR103053

29. Na+/Proline-L symporter
   Sodium [extracellular space] + L-Proline [extracellular space] → Sodium [cytosol] + L-Proline [cytosol]
   Genes: SGB_021__k141_9689_3
   Rhea 28967, 28968; MetaNetX MNXR103197

30. Spermidine transport in via proton antiport
   H+ [extracellular space] + Spermidine [cytosol] → H+ [cytosol] + Spermidine [extracellular space]
   Genes: SGB_021__k141_56363_4
   Rhea 28735, 28736; MetaNetX MNXR104497

31. Thymidine transport in via sodium symport
   Sodium [extracellular space] + Thymidine [extracellular space] → Sodium [cytosol] + Thymidine [cytosol]
   Genes: SGB_021__k141_38218_12
   MetaNetX MNXR104819

32. Urea transport via facilitate diffusion
   Urea [extracellular space] ⇌ Urea [cytosol]
   Genes: SGB_021__k141_17900_1 or SGB_021__k141_28242_1
   Rhea 32799, 32800; MetaNetX MNXR105156

33. Uridine transport in via proton symport
   H+ [extracellular space] + Uridine [extracellular space] → H+ [cytosol] + Uridine [cytosol]
   Genes: SGB_021__k141_38218_12
   Rhea 29951, 29952; MetaNetX MNXR105166

Boundary reactions, extracellular space, both ways: Ethanolamine; Nitric oxide; Protoheme; Thymine.

Boundary reactions, extracellular space, enters the system: Reduced glutathione.

Genes: SGB_021__k141_31431_5, SGB_021__k141_31431_6, SGB_021__k141_46679_2, SGB_021__k141_15625_23, SGB_021__k141_19549_3, SGB_021__k141_38218_12, SGB_021__k141_35314_1, SGB_021__k141_45155_45, SGB_021__k141_4822_9, SGB_021__k141_19549_2, SGB_021__k141_17735_3, SGB_021__k141_5075_9, SGB_021__k141_13577_4, SGB_021__k141_31431_4, SGB_021__k141_28242_1, SGB_021__k141_17900_1, SGB_021__k141_56605_9, SGB_021__k141_27110_10, SGB_021__k141_11041_14, SGB_021__k141_11041_15, SGB_021__k141_11041_17, SGB_021__k141_11041_19, SGB_021__k141_50622_6, SGB_021__k141_50716_4, SGB_021__k141_57046_3, SGB_021__k141_45756_3, SGB_021__k141_40377_5, SGB_021__k141_9689_3, SGB_021__k141_56363_4